One subsystem of 322095.118 (emmamglass/ProbioticsAndWomensHealth), a genome-scale metabolic model of Porphyromonas somerae: 32 reactions and 40 genes.
The model file names no subsystems; reactions are grouped by the subsystem or pathway that their identifiers have in BiGG, VMH, KEGG or MetaCyc, so a group may be only a fragment of its pathway.
Identifiers like fnf:BSQ88_01190 are KEGG genes, often of other species, which seem to stand in for this genome's matching genes.

1. S-Adenosyl-L-methionine:precorrin-3B C17-methyltransferase, EC 2.1.1.131
   Precorrin 3B + S-Adenosyl-L-methionine <=> Precorrin 4 + S-Adenosyl-homocysteine + 2 H+  (cytosol)
   Genes: fnf:BSQ88_01190 or has:Halsa_2197

2. precorrin-3B C17-methyltransferase, EC 2.1.1.131
   Cobalt-precorrin 3 + S-Adenosyl-L-methionine <=> Cobalt-precorrin 4 + S-Adenosyl-homocysteine + H+  (cytosol)
   Genes: fnf:BSQ88_01190 or has:Halsa_2197

3. S-adenosyl-L-methionine:precorrin-4 C11 methyltransferase, EC 2.1.1.133
   S-Adenosyl-L-methionine + Precorrin 4 <=> Precorrin 5 + S-Adenosyl-homocysteine + H+  (cytosol)
   Genes: tjr:TherJR_1567

4. Precorrin-4 C11-Methyltransferase, EC 2.1.1.133
   S-Adenosyl-L-methionine + Cobalt-precorrin 4 <=> Cobalt-precorrin 5 + S-Adenosyl-homocysteine  (cytosol)
   Genes: tjr:TherJR_1567

5. S-Adenosyl-L-Methionine:Cobalt-Precorrin-5B (C1)-Methyltransferase, EC 2.1.1.195
   Cobalt-precorrin 5B + S-Adenosyl-L-methionine <=> Cobalt-precorrin 6 + S-Adenosyl-homocysteine + H+  (cytosol)
   Genes: fpr:FP2_02770 or fpra:CG447_11805 or pth:PTH_0951 or pah:Poras_0019

6. S-Adenosyl-L-methionine:precorrin-4 C20-methyltransferase, EC 2.1.1.130
   Precorrin 2 + S-Adenosyl-L-methionine <=> Precorrin 3A + S-Adenosyl-homocysteine + H+  (cytosol)
   Genes: pah:Poras_0010

7. S-adenosyl-L-methionine:cobalt-factor-II C20-methyltransferase, EC 2.1.1.151
   S-Adenosyl-L-methionine + Cobalt-precorrin 2 <=> Cobalt-factor III + S-Adenosyl-homocysteine + H+  (cytosol)
   Genes: pah:Poras_0010

8. S-Adenosyl-L-Methionine:1-Precorrin-6Y C5,15-Methyltransferase (C-12-Decarboxylating), EC 2.1.1.132
   Precorrin 6B + 2 S-Adenosyl-L-methionine <=> Precorrin 8 + CO2 + 2 S-Adenosyl-homocysteine + 2 H+  (cytosol)
   Genes: psac:PSM36_1721

9. Uroporphyrinogen Methyltransferase, EC 2.1.1.107
   2 S-Adenosyl-L-methionine + UroporphyrinogenIII <=> 2 S-Adenosyl-homocysteine + H+ + Precorrin 2  (cytosol)
   Genes: pcag:NCTC12856_01943

10. Coproporphyrinogen-Iii:S-Adenosyl-L-Methionine Oxidoreductase(Decarboxylating), EC 1.3.98.3, 1.3.99.22
   CoproporphyrinogenIII + 2 S-Adenosyl-L-methionine <=> ProtoporphyrinogenIX + 2 5'-Deoxyadenosine + 2 CO2 + 2 L-Methionine  (cytosol)
   Genes: vdn:NCTC11831_01068 or pet:PEIBARAKI_5058 or dys:G7050_03970

11. Protoporphyrinogen Oxidase (Ppox), EC 1.3.3.4
   3 O2 + 2 ProtoporphyrinogenIX <=> 2 Protoporphyrin + 6 H2O  (cytosol)
   Genes: pcag:NCTC12856_00660

12. Magnesium-protoporphyrin IX chelatase, EC 6.6.1.1
   Mg + H2O + ATP + Protoporphyrin <=> Mg-protoporphyrin IX + ADP + Phosphate + 3 H+  (cytosol)
   Genes: mka:MK0192 or tcm:HL41_09110 or dgi:Desgi_0757 or paut:Pdca_14000

13. FCLT, EC 4.99.1.1
   Protoporphyrin + Fe2+ <=> Heme + 2 H+  (cytosol)
   Genes: pcag:NCTC12856_01294

14. L-threonine-O-3-phosphate carboxy-lyase, EC 4.1.1.81
   L-Threonine phosphate + H+ => (R)-1-Aminopropan-2-yl phosphate + CO2  (cytosol)
   Genes: pcag:NCTC12856_00592 or bvu:BVU_3116

15. Adenosylcobinamide-Phosphate Synthase, EC 6.3.1.10
   Adenosylcobyric acid + ATP + (R)-1-Aminopropan-2-yl phosphate <=> Adenosyl cobinamide phosphate + ADP + Phosphate + H+  (cytosol)
   Genes: bdh:GV66_17045

16. rxn04413, EC 2.7.1.156
   GTP + Adenosyl cobinamide <=> GDP + H+ + Adenosyl cobinamide phosphate  (cytosol)
   Genes: bzg:C4H11_00815

17. Adenosyl cobinamide phosphate guanyltransferase, EC 2.7.7.62
   GTP + Adenosyl cobinamide phosphate <=> Adenosylcobinamide-GDP + PPi  (cytosol)
   Genes: bzg:C4H11_00815

18. Cobs, EC 2.7.8.26
   alpha-Ribazole + Adenosylcobinamide-GDP <=> GMP + H+ + Calomide  (cytosol)
   Genes: dys:G7050_11530

19. Atp:Cob(I)Alamin Co-Beta-Adenosyltransferase, EC 2.5.1.17
   Cbl + ATP <=> Calomide + Triphosphate  (cytosol)
   Genes: pcag:NCTC12856_01331 or cazo:G3A45_04990

20. ATP:cobinamide Cobeta-adenosyltransferase, EC 2.5.1.17
   Cobinamide + ATP <=> Adenosyl cobinamide + Triphosphate  (cytosol)
   Genes: pcag:NCTC12856_01331 or cazo:G3A45_04990

21. ATP:cob(I)yrinic acid-a,c-diamide Cobeta-adenosyltransferase, EC 2.5.1.17
   Cob(I)yrinate diamide + ATP <=> Adenosyl cobyrinate diamide + Triphosphate  (cytosol)
   Genes: pcag:NCTC12856_01331 or cazo:G3A45_04990

22. adenosylcobyric acid synthase (glutamine-hydrolysing), EC 6.3.5.10
   4 H2O + 4 ATP + 4 L-Glutamine + Adenosyl cobyrinate diamide <=> Adenosylcobyric acid + 4 ADP + 4 Phosphate + 4 L-Glutamate + 4 H+  (cytosol)
   Genes: bdo:EL88_09010

23. Cobyrinate:L-Glutamine Amido-Ligase (Adp-Forming), EC 6.3.5.11
   Cobyrinate + 2 H2O + 2 ATP + 2 L-Glutamine <=> Cob(II)yrinate diamide + 2 ADP + 2 Phosphate + 2 L-Glutamate + 2 H+  (cytosol)
   Genes: pah:Poras_0018

24. rxn06887, EC 6.3.5.9
   Hydrogenobyrinate + 2 H2O + 2 ATP + 2 L-Glutamine <=> Hydrogenobyrinate diamide + 2 ADP + 2 Phosphate + 2 L-Glutamate + 2 H+  (cytosol)
   Genes: pah:Poras_0018

25. adenosylcobyric acid:(R)-1-aminopropan-2-ol ligase (ADP-forming), EC 6.3.1.10
   1-Aminopropan-2-ol + ATP + Adenosylcobyric acid <=> ADP + Phosphate + H+ + Adenosyl cobinamide  (cytosol)
   Genes: bdh:GV66_17045

26. adenosylcobinamide amidohydrolase, EC 3.5.1.90
   1-Aminopropan-2-ol + Adenosylcobyric acid <=> H2O + Adenosyl cobinamide  (cytosol)
   Genes: pcag:NCTC12856_00133

27. Adenosyl cobinamide kinase, EC 2.7.1.156
   Adenosyl cobinamide + ATP <=> Adenosyl cobinamide phosphate + ADP + H+  (cytosol)
   Genes: bzg:C4H11_00815

28. Hydroxymethylbilane hydro-lyase(cyclizing), EC 4.2.1.75
   Hydroxymethylbilane <=> UroporphyrinogenIII + H2O  (cytosol)
   Genes: rrs:RoseRS_1751 or pcag:NCTC12856_00954 or pcag:NCTC12856_01943

29. Ferroxidase, Iron Ii:Oxygen Oxidoreductase, EC 1.16.3.1
   4 Fe2+ + O2 + 4 H+ <=> 4 fe3 + 2 H2O  (cytosol)
   Genes: mik:FOE78_15645

30. Anaerobic Cobalt Chelatase, EC 4.99.1.3
   Co2+ + Sirohydrochlorin <=> Cobalt-precorrin 2 + 2 H+  (cytosol)
   Genes: kal:KALB_1452 or pcre:NCTC12858_00966 or lgo:JCM16774_2166 or pah:Poras_0017

31. CobT, EC 2.4.2.21
   Dimethylbenzimidazole + Nicotinate ribonucleotide <=> Niacin + alpha-Ribazole 5'-phosphate + H+  (cytosol)
   Genes: bvu:BVU_3150 or bpl:BURPS1106A_1037

32. alpha-ribazole 5-phosphate phosphatase, EC 3.1.3.73
   H2O + alpha-Ribazole 5'-phosphate => alpha-Ribazole + Phosphate  (cytosol)
   Genes: pcag:NCTC12856_00458 or toh:BCB71_03490

Genes: fnf:BSQ88_01190, has:Halsa_2197, vdn:NCTC11831_01068, pet:PEIBARAKI_5058, dys:G7050_03970, pcag:NCTC12856_00592, bvu:BVU_3116, tjr:TherJR_1567, rrs:RoseRS_1751, pcag:NCTC12856_00954, pcag:NCTC12856_01943, fpr:FP2_02770, fpra:CG447_11805, pth:PTH_0951, pah:Poras_0019, pcag:NCTC12856_01331, cazo:G3A45_04990, bdh:GV66_17045, mik:FOE78_15645, pcag:NCTC12856_00660, dys:G7050_11530, kal:KALB_1452, pcre:NCTC12858_00966, lgo:JCM16774_2166, pah:Poras_0017, pcag:NCTC12856_00133, bvu:BVU_3150, bpl:BURPS1106A_1037, pah:Poras_0010, mka:MK0192, tcm:HL41_09110, dgi:Desgi_0757, paut:Pdca_14000, bzg:C4H11_00815, pcag:NCTC12856_01294, psac:PSM36_1721, bdo:EL88_09010, pcag:NCTC12856_00458, toh:BCB71_03490, pah:Poras_0018

Subsystem: Porphyrin and chlorophyll metabolism